Pathway: Biosynthesis of nucleotide sugars - Drosophila ananassae
KEGG pathway dan01250
Organism: Drosophila ananassae (Eukaryotes > Animals > Insects > Diptera)
Derived from the reference map by orthology, which does not show that the pathway is active here.
Class: Pathway map

## UDP-GlcNAc biosynthesis, eukaryotes, Fru-6P => UDP-GlcNAc (module M00892, complete in this genome)
1. D-Fructose 6-phosphate => D-Glucosamine 6-phosphate. L-Glutamine + D-Fructose 6-phosphate <=> L-Glutamate + D-Glucosamine 6-phosphate (R00768, EC 2.6.1.16). Catalysed by glutamine---fructose-6-phosphate transaminase (isomerizing): Gfat2 (6498925), 6505781.
2. D-Glucosamine 6-phosphate => N-Acetyl-D-glucosamine 6-phosphate. Acetyl-CoA + D-Glucosamine 6-phosphate <=> CoA + N-Acetyl-D-glucosamine 6-phosphate (R02058, EC 2.3.1.4). Catalysed by glucosamine-phosphate N-acetyltransferase: Gnpnat (6506011).
3. N-Acetyl-D-glucosamine 6-phosphate <=> N-Acetyl-alpha-D-glucosamine 1-phosphate (R08193, EC 5.4.2.3). Catalysed by phosphoacetylglucosamine mutase: nst (6506642).
4. N-Acetyl-alpha-D-glucosamine 1-phosphate => UDP-N-acetyl-alpha-D-glucosamine. UTP + N-Acetyl-alpha-D-glucosamine 1-phosphate <=> Diphosphate + UDP-N-acetyl-alpha-D-glucosamine (R00416, EC 2.7.7.23). Catalysed by UDP-N-acetylglucosamine/UDP-N-acetylgalactosamine diphosphorylase: mmy (6506318).

## UDP-Glc biosynthesis, Glc => UDP-Glc (module M00549, complete in this genome)
1. alpha-D-Glucose => alpha-D-Glucose 6-phosphate. ATP + alpha-D-Glucose <=> ADP + alpha-D-Glucose 6-phosphate (R01786, EC 2.7.1.1). Catalysed by hexokinase: 6495471, Hex-t2 (6503420), Hex-t1 (6503428), Hex-A (6504984).
2. alpha-D-Glucose 6-phosphate => D-Glucose 1-phosphate. D-Glucose 1-phosphate <=> alpha-D-Glucose 6-phosphate (R00959, EC 5.4.2.2). Catalysed by phosphoglucomutase: Pgm1 (6493193), Pgm2a (6495556).
3. D-Glucose 1-phosphate => UDP-glucose. UTP + D-Glucose 1-phosphate <=> Diphosphate + UDP-glucose (R00289, EC 2.7.7.9). Catalysed by UTP--glucose-1-phosphate uridylyltransferase: UGP (6506383).

## GDP-Man biosynthesis, Man => GDP-Man (module M01015, complete in this genome)
1. D-Mannose => D-Mannose 6-phosphate. ATP + D-Mannose <=> ADP + D-Mannose 6-phosphate (R01326, EC 2.7.1.1). Catalysed by hexokinase: 6495471, Hex-t2, Hex-t1, Hex-A.
2. D-Mannose 6-phosphate <=> D-Mannose 1-phosphate (R01818, EC 5.4.2.8). Catalysed by phosphomannomutase: Pmm2 (6507318).
3. D-Mannose 1-phosphate => GDP-mannose. GTP + D-Mannose 1-phosphate <=> Diphosphate + GDP-mannose (R00885, EC 2.7.7.13). Catalysed by mannose-1-phosphate guanylyltransferase: Gmppa (6496219), Gmppb (6501678).

## GDP-L-Fuc biosynthesis, GDP-Man => GDP-L-Fuc (module M01016, complete in this genome)
1. GDP-mannose => GDP-4-dehydro-6-deoxy-D-mannose. GDP-mannose <=> GDP-4-dehydro-6-deoxy-D-mannose + H2O (R00888, EC 4.2.1.47). Catalysed by GDPmannose 4,6-dehydratase: Gmd (6504210).
2. GDP-4-dehydro-6-deoxy-D-mannose => GDP-L-fucose. GDP-L-fucose + NADP+ <=> GDP-4-dehydro-6-deoxy-D-mannose + NADPH + H+ (R05692, EC 1.1.1.271). Catalysed by GDP-L-fucose synthase: Gmer (6494184).

## CMP-Neu5Ac/Neu5Gc biosynthesis, animals, UDP-GlcNAc => CMP-Neu5Ac => CMP-Neu5Gc (module M00955, partly present)
1. UDP-N-acetyl-alpha-D-glucosamine => N-Acetyl-D-mannosamine. Reaction R00414. No gene is listed for this step.
2. N-Acetyl-D-mannosamine => N-Acetyl-D-mannosamine 6-phosphate. Reaction R02705. No gene is listed for this step.
3. N-Acetyl-D-mannosamine 6-phosphate => N-Acetylneuraminate 9-phosphate. N-Acetylneuraminate 9-phosphate + Orthophosphate <=> N-Acetyl-D-mannosamine 6-phosphate + Phosphoenolpyruvate + H2O (R04435, EC 2.5.1.56, 2.5.1.57). Catalysed by sialic acid synthase: NANS (6500737).
4. N-Acetylneuraminate 9-phosphate => N-Acetylneuraminate. N-Acetylneuraminate 9-phosphate + H2O <=> N-Acetylneuraminate + Orthophosphate (R01805, EC 3.1.3.29). Catalysed by N-acylneuraminate-9-phosphatase: 6503496.
5. N-Acetylneuraminate <=> CMP-N-acetylneuraminate. CTP + N-Acetylneuraminate <=> Diphosphate + CMP-N-acetylneuraminate (R01117, EC 2.7.7.43). Catalysed by N-acylneuraminate/3-deoxy-D-glycero-D-galacto-nononate cytidylyltransferase: Csas (6493701).
6. CMP-N-acetylneuraminate <=> CMP-N-glycoloylneuraminate. Reaction R01115. No gene is listed for this step.

## UDP-Xyl/L-Ara biosynthesis, UDP-Glc => UDP-Xyl => UDP-L-Ala (module M00997, partly present)
1. UDP-glucose => UDP-glucuronate. UDP-glucose + H2O + 2 NAD+ <=> UDP-glucuronate + 2 NADH + 2 H+ (R00286, EC 1.1.1.22). Catalysed by UDPglucose 6-dehydrogenase: sgl (6493749).
2. UDP-glucuronate => UDP-D-xylose. UDP-glucuronate <=> UDP-D-xylose + CO2 (R01384, EC 4.1.1.35). Catalysed by UDP-glucuronate decarboxylase: Uxs (6507724).
3. UDP-D-xylose <=> UDP-L-arabinose. Reaction R01473. No gene is listed for this step.

## Further reactions
- D-Fructose 6-phosphate <=> D-Mannose 6-phosphate. D-Mannose 6-phosphate <=> D-Fructose 6-phosphate (R00772, EC 5.3.1.8). Catalysed by mannose-6-phosphate isomerase: Mpi (6505682).
- N-Acetyl-alpha-D-galactosamine 1-phosphate => UDP-N-acetyl-D-galactosamine. UTP + N-Acetyl-alpha-D-galactosamine 1-phosphate <=> Diphosphate + UDP-N-acetyl-D-galactosamine (R10183, EC 2.7.7.83). Catalysed by UDP-N-acetylglucosamine/UDP-N-acetylgalactosamine diphosphorylase: mmy.
- D-Mannose 6-phosphate => 3-Deoxy-D-glycero-D-galacto-non-2-ulopyranosonate 9-phosphate. Phosphoenolpyruvate + D-Mannose 6-phosphate + H2O <=> 3-Deoxy-D-glycero-D-galacto-non-2-ulopyranosonate 9-phosphate + Orthophosphate (R11439, EC 2.5.1.132). Catalysed by sialic acid synthase: NANS.
- 3-Deoxy-D-glycero-D-galacto-non-2-ulopyranosonate => CMP-3-deoxy-D-glycero-D-galacto-non-2-ulopyranosonate. CTP + 3-Deoxy-D-glycero-D-galacto-non-2-ulopyranosonate <=> Diphosphate + CMP-3-deoxy-D-glycero-D-galacto-non-2-ulopyranosonate (R11441, EC 2.7.7.92). Catalysed by N-acylneuraminate/3-deoxy-D-glycero-D-galacto-nononate cytidylyltransferase: Csas.
- myo-Inositol => D-Glucuronate. myo-Inositol + Oxygen <=> D-Glucuronate + H2O (R01184, EC 1.13.99.1). Catalysed by inositol oxygenase: 6507438.
- N-Acetyl-D-glucosamine => N-Acetyl-D-glucosamine 6-phosphate. ATP + N-Acetyl-D-glucosamine <=> ADP + N-Acetyl-D-glucosamine 6-phosphate (R01201, EC 2.7.1.59). Catalysed by N-acetylglucosamine kinase: 6505881.
- alpha-D-Galactose 1-phosphate => UDP-alpha-D-galactose. UDP-glucose + alpha-D-Galactose 1-phosphate <=> D-Glucose 1-phosphate + UDP-alpha-D-galactose (R00955, EC 2.7.7.12). Catalysed by UDPglucose--hexose-1-phosphate uridylyltransferase: Galt (6497283).
- UDP-glucose <=> UDP-alpha-D-galactose (R00291, EC 5.1.3.2). Catalysed by UDP-glucose 4-epimerase: Gale (6507093).
- alpha-D-Glucose 6-phosphate <=> D-Fructose 6-phosphate (R13199, EC 5.3.1.9). Catalysed by glucose-6-phosphate isomerase: Pgi (6495410).
- D-Fructose => D-Fructose 6-phosphate. ATP + D-Fructose <=> ADP + D-Fructose 6-phosphate (R00760, EC 2.7.1.1). Catalysed by hexokinase: 6495471, Hex-t2, Hex-t1, Hex-A.
- D-Glucosamine => D-Glucosamine 6-phosphate. ATP + D-Glucosamine <=> ADP + D-Glucosamine 6-phosphate (R01961, EC 2.7.1.1). Catalysed by hexokinase: 6495471, Hex-t2, Hex-t1, Hex-A.
- N-Acetyl-D-galactosamine => N-Acetyl-alpha-D-galactosamine 1-phosphate. N-Acetyl-D-galactosamine + ATP <=> N-Acetyl-alpha-D-galactosamine 1-phosphate + ADP (R08967, EC 2.7.1.157). Catalysed by N-acetylgalactosamine kinase: Galk (6493010).

## Modules complete in this genome
- UDP-Glc biosynthesis, Glc => UDP-Glc (M00549)
- UDP-GlcNAc biosynthesis, eukaryotes, Fru-6P => UDP-GlcNAc (M00892)
- GDP-L-Fuc biosynthesis, GDP-Man => GDP-L-Fuc (M01016)
- UDP-GlcNAc biosynthesis, GlcNAc => UDP-GlcNAc (M01003)
- GDP-Man biosynthesis, Man => GDP-Man (M01015)
- GDP-Man biosynthesis, Fru-6P => GDP-Man (M01000)
